Merged_Matrix_Aarash_Sampling (opencobra/cobratoolbox): Reactions with no subsystem (part 23 of 165)
Organism: Escherichia coli str. K-12 substr. MG1655
21493 reactions and 207 genes.

reaction | equation | compartment | EC | gene rule | PMID
tl_elo_b0720_25_rib2 | 10625 H2O + rib_70_elo1_b0720_25_cplx → 10625 EF-G.GDP + 10625 EF-Tu.GDP + 725 ala1_tRNA + 200 ala2_tRNA + 575 arg1_tRNA + 425 asn1_tRNA + 675 asp1_tRNA + 175 cysT_tRNA + 25 fmet_tRNA + 175 gln1_tRNA + 25 gln2_tRNA + 650 glu1_tRNA + 625 gly1_tRNA + 50 glyT_tRNA + 25 glyU_tRNA + 21250 H+ + 375 hisR_tRNA + 700 ile1_tRNA + 750 leu1_tRNA + 25 leu2_tRNA + 100 leuU_tRNA + 575 lys1_tRNA + 450 met1_tRNA + 53250 mg2 + 550 phe1_tRNA + 21250 Phosphate + 350 pro1_tRNA + 50 pro2_tRNA + 75 proM_tRNA + rib_70_elo2_b0720_25_cplx + 175 ser1_tRNA + 175 ser2_tRNA + 100 ser3_tRNA + 75 serT_tRNA + 100 serV_tRNA + 400 thr1_tRNA + 125 thr2_tRNA + 100 thr3_tRNA + 75 thrU_tRNA + 75 trpT_tRNA + 400 tyr1_tRNA + 200 val1_tRNA + 75 val2_tRNA + 225 val3_tRNA | several | - | - | -
tl_elo_b0721_1_rib1 | 128 EF-G.GTP + 9 EF-Tu.GTP.ala1-tRNA + EF-Tu.GTP.ala2-tRNA + 3 EF-Tu.GTP.arg1-tRNA + 2 EF-Tu.GTP.argU-tRNA + EF-Tu.GTP.argX-tRNA + 2 EF-Tu.GTP.asn1-tRNA + 2 EF-Tu.GTP.asp1-tRNA + EF-Tu.GTP.gln1-tRNA + 2 EF-Tu.GTP.gln2-tRNA + 5 EF-Tu.GTP.glu1-tRNA + 9 EF-Tu.GTP.gly1-tRNA + EF-Tu.GTP.glyT-tRNA + 3 EF-Tu.GTP.hisR-tRNA + 11 EF-Tu.GTP.ile1-tRNA + 2 EF-Tu.GTP.ile2-tRNA + 6 EF-Tu.GTP.leu1-tRNA + 8 EF-Tu.GTP.leuU-tRNA + EF-Tu.GTP.leuW-tRNA + 5 EF-Tu.GTP.lys1-tRNA + 5 EF-Tu.GTP.met1-tRNA + 9 EF-Tu.GTP.phe1-tRNA + 2 EF-Tu.GTP.pro2-tRNA + EF-Tu.GTP.proL-tRNA + 6 EF-Tu.GTP.ser1-tRNA + EF-Tu.GTP.ser2-tRNA + EF-Tu.GTP.serT-tRNA + 2 EF-Tu.GTP.serV-tRNA + 4 EF-Tu.GTP.thr1-tRNA + EF-Tu.GTP.thr2-tRNA + EF-Tu.GTP.thr3-tRNA + EF-Tu.GTP.thrU-tRNA + 3 EF-Tu.GTP.trpT-tRNA + 2 EF-Tu.GTP.tyr1-tRNA + 6 EF-Tu.GTP.val1-tRNA + 5 EF-Tu.GTP.val2-tRNA + 4 EF-Tu.GTP.val3-tRNA + 640 mg2 + rib_ini_b0721_1 → rib_70_elo1_b0721_1_cplx | several | - | - | -
tl_elo_b0721_1_rib2 | 127 H2O + rib_70_elo1_b0721_1_cplx → 127 EF-G.GDP + 127 EF-Tu.GDP + 9 ala1_tRNA + ala2_tRNA + 3 arg1_tRNA + 2 argU_tRNA + argX_tRNA + 2 asn1_tRNA + 2 asp1_tRNA + fmet_tRNA + gln1_tRNA + 2 gln2_tRNA + 5 glu1_tRNA + 9 gly1_tRNA + glyT_tRNA + 254 H+ + 3 hisR_tRNA + 11 ile1_tRNA + 2 ile2_tRNA + 6 leu1_tRNA + 8 leuU_tRNA + leuW_tRNA + 5 lys1_tRNA + 5 met1_tRNA + 640 mg2 + 9 phe1_tRNA + 254 Phosphate + 2 pro2_tRNA + proL_tRNA + rib_70_elo2_b0721_1_cplx + 6 ser1_tRNA + ser2_tRNA + serT_tRNA + 2 serV_tRNA + 4 thr1_tRNA + thr2_tRNA + thr3_tRNA + thrU_tRNA + 2 trpT_tRNA + 2 tyr1_tRNA + 6 val1_tRNA + 5 val2_tRNA + 4 val3_tRNA | several | - | - | -
tl_elo_b0721_3_rib1 | 384 EF-G.GTP + 27 EF-Tu.GTP.ala1-tRNA + 3 EF-Tu.GTP.ala2-tRNA + 9 EF-Tu.GTP.arg1-tRNA + 6 EF-Tu.GTP.argU-tRNA + 3 EF-Tu.GTP.argX-tRNA + 6 EF-Tu.GTP.asn1-tRNA + 6 EF-Tu.GTP.asp1-tRNA + 3 EF-Tu.GTP.gln1-tRNA + 6 EF-Tu.GTP.gln2-tRNA + 15 EF-Tu.GTP.glu1-tRNA + 27 EF-Tu.GTP.gly1-tRNA + 3 EF-Tu.GTP.glyT-tRNA + 9 EF-Tu.GTP.hisR-tRNA + 33 EF-Tu.GTP.ile1-tRNA + 6 EF-Tu.GTP.ile2-tRNA + 18 EF-Tu.GTP.leu1-tRNA + 24 EF-Tu.GTP.leuU-tRNA + 3 EF-Tu.GTP.leuW-tRNA + 15 EF-Tu.GTP.lys1-tRNA + 15 EF-Tu.GTP.met1-tRNA + 27 EF-Tu.GTP.phe1-tRNA + 6 EF-Tu.GTP.pro2-tRNA + 3 EF-Tu.GTP.proL-tRNA + 18 EF-Tu.GTP.ser1-tRNA + 3 EF-Tu.GTP.ser2-tRNA + 3 EF-Tu.GTP.serT-tRNA + 6 EF-Tu.GTP.serV-tRNA + 12 EF-Tu.GTP.thr1-tRNA + 3 EF-Tu.GTP.thr2-tRNA + 3 EF-Tu.GTP.thr3-tRNA + 3 EF-Tu.GTP.thrU-tRNA + 9 EF-Tu.GTP.trpT-tRNA + 6 EF-Tu.GTP.tyr1-tRNA + 18 EF-Tu.GTP.val1-tRNA + 15 EF-Tu.GTP.val2-tRNA + 12 EF-Tu.GTP.val3-tRNA + 1920 mg2 + rib_ini_b0721_3 → rib_70_elo1_b0721_3_cplx | several | - | - | -
tl_elo_b0721_3_rib2 | 381 H2O + rib_70_elo1_b0721_3_cplx → 381 EF-G.GDP + 381 EF-Tu.GDP + 27 ala1_tRNA + 3 ala2_tRNA + 9 arg1_tRNA + 6 argU_tRNA + 3 argX_tRNA + 6 asn1_tRNA + 6 asp1_tRNA + 3 fmet_tRNA + 3 gln1_tRNA + 6 gln2_tRNA + 15 glu1_tRNA + 27 gly1_tRNA + 3 glyT_tRNA + 762 H+ + 9 hisR_tRNA + 33 ile1_tRNA + 6 ile2_tRNA + 18 leu1_tRNA + 24 leuU_tRNA + 3 leuW_tRNA + 15 lys1_tRNA + 15 met1_tRNA + 1920 mg2 + 27 phe1_tRNA + 762 Phosphate + 6 pro2_tRNA + 3 proL_tRNA + rib_70_elo2_b0721_3_cplx + 18 ser1_tRNA + 3 ser2_tRNA + 3 serT_tRNA + 6 serV_tRNA + 12 thr1_tRNA + 3 thr2_tRNA + 3 thr3_tRNA + 3 thrU_tRNA + 6 trpT_tRNA + 6 tyr1_tRNA + 18 val1_tRNA + 15 val2_tRNA + 12 val3_tRNA | several | - | - | -
tl_elo_b0721_7_rib1 | 896 EF-G.GTP + 63 EF-Tu.GTP.ala1-tRNA + 7 EF-Tu.GTP.ala2-tRNA + 21 EF-Tu.GTP.arg1-tRNA + 14 EF-Tu.GTP.argU-tRNA + 7 EF-Tu.GTP.argX-tRNA + 14 EF-Tu.GTP.asn1-tRNA + 14 EF-Tu.GTP.asp1-tRNA + 7 EF-Tu.GTP.gln1-tRNA + 14 EF-Tu.GTP.gln2-tRNA + 35 EF-Tu.GTP.glu1-tRNA + 63 EF-Tu.GTP.gly1-tRNA + 7 EF-Tu.GTP.glyT-tRNA + 21 EF-Tu.GTP.hisR-tRNA + 77 EF-Tu.GTP.ile1-tRNA + 14 EF-Tu.GTP.ile2-tRNA + 42 EF-Tu.GTP.leu1-tRNA + 56 EF-Tu.GTP.leuU-tRNA + 7 EF-Tu.GTP.leuW-tRNA + 35 EF-Tu.GTP.lys1-tRNA + 35 EF-Tu.GTP.met1-tRNA + 63 EF-Tu.GTP.phe1-tRNA + 14 EF-Tu.GTP.pro2-tRNA + 7 EF-Tu.GTP.proL-tRNA + 42 EF-Tu.GTP.ser1-tRNA + 7 EF-Tu.GTP.ser2-tRNA + 7 EF-Tu.GTP.serT-tRNA + 14 EF-Tu.GTP.serV-tRNA + 28 EF-Tu.GTP.thr1-tRNA + 7 EF-Tu.GTP.thr2-tRNA + 7 EF-Tu.GTP.thr3-tRNA + 7 EF-Tu.GTP.thrU-tRNA + 21 EF-Tu.GTP.trpT-tRNA + 14 EF-Tu.GTP.tyr1-tRNA + 42 EF-Tu.GTP.val1-tRNA + 35 EF-Tu.GTP.val2-tRNA + 28 EF-Tu.GTP.val3-tRNA + 4480 mg2 + rib_ini_b0721_7 → rib_70_elo1_b0721_7_cplx | several | - | - | -
tl_elo_b0721_7_rib2 | 889 H2O + rib_70_elo1_b0721_7_cplx → 889 EF-G.GDP + 889 EF-Tu.GDP + 63 ala1_tRNA + 7 ala2_tRNA + 21 arg1_tRNA + 14 argU_tRNA + 7 argX_tRNA + 14 asn1_tRNA + 14 asp1_tRNA + 7 fmet_tRNA + 7 gln1_tRNA + 14 gln2_tRNA + 35 glu1_tRNA + 63 gly1_tRNA + 7 glyT_tRNA + 1778 H+ + 21 hisR_tRNA + 77 ile1_tRNA + 14 ile2_tRNA + 42 leu1_tRNA + 56 leuU_tRNA + 7 leuW_tRNA + 35 lys1_tRNA + 35 met1_tRNA + 4480 mg2 + 63 phe1_tRNA + 1778 Phosphate + 14 pro2_tRNA + 7 proL_tRNA + rib_70_elo2_b0721_7_cplx + 42 ser1_tRNA + 7 ser2_tRNA + 7 serT_tRNA + 14 serV_tRNA + 28 thr1_tRNA + 7 thr2_tRNA + 7 thr3_tRNA + 7 thrU_tRNA + 14 trpT_tRNA + 14 tyr1_tRNA + 42 val1_tRNA + 35 val2_tRNA + 28 val3_tRNA | several | - | - | -
tl_elo_b0722_1_rib1 | 114 EF-G.GTP + 8 EF-Tu.GTP.ala1-tRNA + 3 EF-Tu.GTP.ala2-tRNA + 3 EF-Tu.GTP.arg1-tRNA + 2 EF-Tu.GTP.asn1-tRNA + 2 EF-Tu.GTP.asp1-tRNA + EF-Tu.GTP.gln1-tRNA + EF-Tu.GTP.gln2-tRNA + 2 EF-Tu.GTP.glu1-tRNA + 6 EF-Tu.GTP.gly1-tRNA + 2 EF-Tu.GTP.glyT-tRNA + 2 EF-Tu.GTP.hisR-tRNA + 10 EF-Tu.GTP.ile1-tRNA + 10 EF-Tu.GTP.leu1-tRNA + 3 EF-Tu.GTP.leu2-tRNA + 2 EF-Tu.GTP.leuU-tRNA + EF-Tu.GTP.leuZ-tRNA + 2 EF-Tu.GTP.lys1-tRNA + 3 EF-Tu.GTP.met1-tRNA + 9 EF-Tu.GTP.phe1-tRNA + EF-Tu.GTP.pro1-tRNA + EF-Tu.GTP.ser1-tRNA + 2 EF-Tu.GTP.ser2-tRNA + 2 EF-Tu.GTP.serV-tRNA + 5 EF-Tu.GTP.thr1-tRNA + EF-Tu.GTP.thr3-tRNA + EF-Tu.GTP.thrU-tRNA + 4 EF-Tu.GTP.trpT-tRNA + 6 EF-Tu.GTP.tyr1-tRNA + 10 EF-Tu.GTP.val1-tRNA + 4 EF-Tu.GTP.val2-tRNA + 5 EF-Tu.GTP.val3-tRNA + 570 mg2 + rib_ini_b0722_1 → rib_70_elo1_b0722_1_cplx | several | - | - | -
tl_elo_b0722_1_rib2 | 113 H2O + rib_70_elo1_b0722_1_cplx → 113 EF-G.GDP + 113 EF-Tu.GDP + 8 ala1_tRNA + 3 ala2_tRNA + 3 arg1_tRNA + 2 asn1_tRNA + 2 asp1_tRNA + fmet_tRNA + gln1_tRNA + gln2_tRNA + 2 glu1_tRNA + 6 gly1_tRNA + 2 glyT_tRNA + 226 H+ + 2 hisR_tRNA + 10 ile1_tRNA + 10 leu1_tRNA + 3 leu2_tRNA + 2 leuU_tRNA + leuZ_tRNA + 2 lys1_tRNA + 3 met1_tRNA + 570 mg2 + 9 phe1_tRNA + 226 Phosphate + pro1_tRNA + rib_70_elo2_b0722_1_cplx + ser1_tRNA + 2 ser2_tRNA + 2 serV_tRNA + 5 thr1_tRNA + thr3_tRNA + thrU_tRNA + 4 trpT_tRNA + 6 tyr1_tRNA + 9 val1_tRNA + 4 val2_tRNA + 5 val3_tRNA | several | - | - | -
tl_elo_b0722_3_rib1 | 342 EF-G.GTP + 24 EF-Tu.GTP.ala1-tRNA + 9 EF-Tu.GTP.ala2-tRNA + 9 EF-Tu.GTP.arg1-tRNA + 6 EF-Tu.GTP.asn1-tRNA + 6 EF-Tu.GTP.asp1-tRNA + 3 EF-Tu.GTP.gln1-tRNA + 3 EF-Tu.GTP.gln2-tRNA + 6 EF-Tu.GTP.glu1-tRNA + 18 EF-Tu.GTP.gly1-tRNA + 6 EF-Tu.GTP.glyT-tRNA + 6 EF-Tu.GTP.hisR-tRNA + 30 EF-Tu.GTP.ile1-tRNA + 30 EF-Tu.GTP.leu1-tRNA + 9 EF-Tu.GTP.leu2-tRNA + 6 EF-Tu.GTP.leuU-tRNA + 3 EF-Tu.GTP.leuZ-tRNA + 6 EF-Tu.GTP.lys1-tRNA + 9 EF-Tu.GTP.met1-tRNA + 27 EF-Tu.GTP.phe1-tRNA + 3 EF-Tu.GTP.pro1-tRNA + 3 EF-Tu.GTP.ser1-tRNA + 6 EF-Tu.GTP.ser2-tRNA + 6 EF-Tu.GTP.serV-tRNA + 15 EF-Tu.GTP.thr1-tRNA + 3 EF-Tu.GTP.thr3-tRNA + 3 EF-Tu.GTP.thrU-tRNA + 12 EF-Tu.GTP.trpT-tRNA + 18 EF-Tu.GTP.tyr1-tRNA + 30 EF-Tu.GTP.val1-tRNA + 12 EF-Tu.GTP.val2-tRNA + 15 EF-Tu.GTP.val3-tRNA + 1710 mg2 + rib_ini_b0722_3 → rib_70_elo1_b0722_3_cplx | several | - | - | -
tl_elo_b0722_3_rib2 | 339 H2O + rib_70_elo1_b0722_3_cplx → 339 EF-G.GDP + 339 EF-Tu.GDP + 24 ala1_tRNA + 9 ala2_tRNA + 9 arg1_tRNA + 6 asn1_tRNA + 6 asp1_tRNA + 3 fmet_tRNA + 3 gln1_tRNA + 3 gln2_tRNA + 6 glu1_tRNA + 18 gly1_tRNA + 6 glyT_tRNA + 678 H+ + 6 hisR_tRNA + 30 ile1_tRNA + 30 leu1_tRNA + 9 leu2_tRNA + 6 leuU_tRNA + 3 leuZ_tRNA + 6 lys1_tRNA + 9 met1_tRNA + 1710 mg2 + 27 phe1_tRNA + 678 Phosphate + 3 pro1_tRNA + rib_70_elo2_b0722_3_cplx + 3 ser1_tRNA + 6 ser2_tRNA + 6 serV_tRNA + 15 thr1_tRNA + 3 thr3_tRNA + 3 thrU_tRNA + 12 trpT_tRNA + 18 tyr1_tRNA + 27 val1_tRNA + 12 val2_tRNA + 15 val3_tRNA | several | - | - | -
tl_elo_b0722_6_rib1 | 684 EF-G.GTP + 48 EF-Tu.GTP.ala1-tRNA + 18 EF-Tu.GTP.ala2-tRNA + 18 EF-Tu.GTP.arg1-tRNA + 12 EF-Tu.GTP.asn1-tRNA + 12 EF-Tu.GTP.asp1-tRNA + 6 EF-Tu.GTP.gln1-tRNA + 6 EF-Tu.GTP.gln2-tRNA + 12 EF-Tu.GTP.glu1-tRNA + 36 EF-Tu.GTP.gly1-tRNA + 12 EF-Tu.GTP.glyT-tRNA + 12 EF-Tu.GTP.hisR-tRNA + 60 EF-Tu.GTP.ile1-tRNA + 60 EF-Tu.GTP.leu1-tRNA + 18 EF-Tu.GTP.leu2-tRNA + 12 EF-Tu.GTP.leuU-tRNA + 6 EF-Tu.GTP.leuZ-tRNA + 12 EF-Tu.GTP.lys1-tRNA + 18 EF-Tu.GTP.met1-tRNA + 54 EF-Tu.GTP.phe1-tRNA + 6 EF-Tu.GTP.pro1-tRNA + 6 EF-Tu.GTP.ser1-tRNA + 12 EF-Tu.GTP.ser2-tRNA + 12 EF-Tu.GTP.serV-tRNA + 30 EF-Tu.GTP.thr1-tRNA + 6 EF-Tu.GTP.thr3-tRNA + 6 EF-Tu.GTP.thrU-tRNA + 24 EF-Tu.GTP.trpT-tRNA + 36 EF-Tu.GTP.tyr1-tRNA + 60 EF-Tu.GTP.val1-tRNA + 24 EF-Tu.GTP.val2-tRNA + 30 EF-Tu.GTP.val3-tRNA + 3420 mg2 + rib_ini_b0722_6 → rib_70_elo1_b0722_6_cplx | several | - | - | -
tl_elo_b0722_6_rib2 | 678 H2O + rib_70_elo1_b0722_6_cplx → 678 EF-G.GDP + 678 EF-Tu.GDP + 48 ala1_tRNA + 18 ala2_tRNA + 18 arg1_tRNA + 12 asn1_tRNA + 12 asp1_tRNA + 6 fmet_tRNA + 6 gln1_tRNA + 6 gln2_tRNA + 12 glu1_tRNA + 36 gly1_tRNA + 12 glyT_tRNA + 1356 H+ + 12 hisR_tRNA + 60 ile1_tRNA + 60 leu1_tRNA + 18 leu2_tRNA + 12 leuU_tRNA + 6 leuZ_tRNA + 12 lys1_tRNA + 18 met1_tRNA + 3420 mg2 + 54 phe1_tRNA + 1356 Phosphate + 6 pro1_tRNA + rib_70_elo2_b0722_6_cplx + 6 ser1_tRNA + 12 ser2_tRNA + 12 serV_tRNA + 30 thr1_tRNA + 6 thr3_tRNA + 6 thrU_tRNA + 24 trpT_tRNA + 36 tyr1_tRNA + 54 val1_tRNA + 24 val2_tRNA + 30 val3_tRNA | several | - | - | -
tl_elo_b0723_17_rib1 | 9979 EF-G.GTP + 765 EF-Tu.GTP.ala1-tRNA + 187 EF-Tu.GTP.ala2-tRNA + 663 EF-Tu.GTP.arg1-tRNA + 17 EF-Tu.GTP.argU-tRNA + 425 EF-Tu.GTP.asn1-tRNA + 544 EF-Tu.GTP.asp1-tRNA + 187 EF-Tu.GTP.cysT-tRNA + 272 EF-Tu.GTP.gln1-tRNA + 85 EF-Tu.GTP.gln2-tRNA + 731 EF-Tu.GTP.glu1-tRNA + 884 EF-Tu.GTP.gly1-tRNA + 34 EF-Tu.GTP.glyT-tRNA + 85 EF-Tu.GTP.glyU-tRNA + 323 EF-Tu.GTP.hisR-tRNA + 425 EF-Tu.GTP.ile1-tRNA + 680 EF-Tu.GTP.leu1-tRNA + 51 EF-Tu.GTP.leu2-tRNA + 136 EF-Tu.GTP.leuU-tRNA + 374 EF-Tu.GTP.lys1-tRNA + 272 EF-Tu.GTP.met1-tRNA + 323 EF-Tu.GTP.phe1-tRNA + 340 EF-Tu.GTP.pro1-tRNA + 68 EF-Tu.GTP.proM-tRNA + 170 EF-Tu.GTP.ser1-tRNA + 102 EF-Tu.GTP.ser2-tRNA + 119 EF-Tu.GTP.ser3-tRNA + 102 EF-Tu.GTP.serV-tRNA + 408 EF-Tu.GTP.thr1-tRNA + 85 EF-Tu.GTP.thr2-tRNA + 68 EF-Tu.GTP.thr3-tRNA + 119 EF-Tu.GTP.trpT-tRNA + 238 EF-Tu.GTP.tyr1-tRNA + 323 EF-Tu.GTP.val1-tRNA + 136 EF-Tu.GTP.val2-tRNA + 238 EF-Tu.GTP.val3-tRNA + 49895 mg2 + rib_ini_b0723_17 → rib_70_elo1_b0723_17_cplx | several | - | - | -
tl_elo_b0723_17_rib2 | 9962 H2O + rib_70_elo1_b0723_17_cplx → 9962 EF-G.GDP + 9962 EF-Tu.GDP + 765 ala1_tRNA + 187 ala2_tRNA + 663 arg1_tRNA + 17 argU_tRNA + 425 asn1_tRNA + 544 asp1_tRNA + 187 cysT_tRNA + 17 fmet_tRNA + 272 gln1_tRNA + 85 gln2_tRNA + 731 glu1_tRNA + 884 gly1_tRNA + 34 glyT_tRNA + 85 glyU_tRNA + 19924 H+ + 323 hisR_tRNA + 425 ile1_tRNA + 680 leu1_tRNA + 51 leu2_tRNA + 136 leuU_tRNA + 374 lys1_tRNA + 272 met1_tRNA + 49895 mg2 + 323 phe1_tRNA + 19924 Phosphate + 340 pro1_tRNA + 68 proM_tRNA + rib_70_elo2_b0723_17_cplx + 170 ser1_tRNA + 102 ser2_tRNA + 119 ser3_tRNA + 102 serV_tRNA + 408 thr1_tRNA + 85 thr2_tRNA + 68 thr3_tRNA + 119 trpT_tRNA + 221 tyr1_tRNA + 323 val1_tRNA + 136 val2_tRNA + 238 val3_tRNA | several | - | - | -
tl_elo_b0723_1_rib1 | 587 EF-G.GTP + 45 EF-Tu.GTP.ala1-tRNA + 11 EF-Tu.GTP.ala2-tRNA + 39 EF-Tu.GTP.arg1-tRNA + EF-Tu.GTP.argU-tRNA + 25 EF-Tu.GTP.asn1-tRNA + 32 EF-Tu.GTP.asp1-tRNA + 11 EF-Tu.GTP.cysT-tRNA + 16 EF-Tu.GTP.gln1-tRNA + 5 EF-Tu.GTP.gln2-tRNA + 43 EF-Tu.GTP.glu1-tRNA + 52 EF-Tu.GTP.gly1-tRNA + 2 EF-Tu.GTP.glyT-tRNA + 5 EF-Tu.GTP.glyU-tRNA + 19 EF-Tu.GTP.hisR-tRNA + 25 EF-Tu.GTP.ile1-tRNA + 40 EF-Tu.GTP.leu1-tRNA + 3 EF-Tu.GTP.leu2-tRNA + 8 EF-Tu.GTP.leuU-tRNA + 22 EF-Tu.GTP.lys1-tRNA + 16 EF-Tu.GTP.met1-tRNA + 19 EF-Tu.GTP.phe1-tRNA + 20 EF-Tu.GTP.pro1-tRNA + 4 EF-Tu.GTP.proM-tRNA + 10 EF-Tu.GTP.ser1-tRNA + 6 EF-Tu.GTP.ser2-tRNA + 7 EF-Tu.GTP.ser3-tRNA + 6 EF-Tu.GTP.serV-tRNA + 24 EF-Tu.GTP.thr1-tRNA + 5 EF-Tu.GTP.thr2-tRNA + 4 EF-Tu.GTP.thr3-tRNA + 7 EF-Tu.GTP.trpT-tRNA + 14 EF-Tu.GTP.tyr1-tRNA + 19 EF-Tu.GTP.val1-tRNA + 8 EF-Tu.GTP.val2-tRNA + 14 EF-Tu.GTP.val3-tRNA + 2935 mg2 + rib_ini_b0723_1 → rib_70_elo1_b0723_1_cplx | several | - | - | -
tl_elo_b0723_1_rib2 | 586 H2O + rib_70_elo1_b0723_1_cplx → 586 EF-G.GDP + 586 EF-Tu.GDP + 45 ala1_tRNA + 11 ala2_tRNA + 39 arg1_tRNA + argU_tRNA + 25 asn1_tRNA + 32 asp1_tRNA + 11 cysT_tRNA + fmet_tRNA + 16 gln1_tRNA + 5 gln2_tRNA + 43 glu1_tRNA + 52 gly1_tRNA + 2 glyT_tRNA + 5 glyU_tRNA + 1172 H+ + 19 hisR_tRNA + 25 ile1_tRNA + 40 leu1_tRNA + 3 leu2_tRNA + 8 leuU_tRNA + 22 lys1_tRNA + 16 met1_tRNA + 2935 mg2 + 19 phe1_tRNA + 1172 Phosphate + 20 pro1_tRNA + 4 proM_tRNA + rib_70_elo2_b0723_1_cplx + 10 ser1_tRNA + 6 ser2_tRNA + 7 ser3_tRNA + 6 serV_tRNA + 24 thr1_tRNA + 5 thr2_tRNA + 4 thr3_tRNA + 7 trpT_tRNA + 13 tyr1_tRNA + 19 val1_tRNA + 8 val2_tRNA + 14 val3_tRNA | several | - | - | -
tl_elo_b0723_34_rib1 | 19958 EF-G.GTP + 1530 EF-Tu.GTP.ala1-tRNA + 374 EF-Tu.GTP.ala2-tRNA + 1326 EF-Tu.GTP.arg1-tRNA + 34 EF-Tu.GTP.argU-tRNA + 850 EF-Tu.GTP.asn1-tRNA + 1088 EF-Tu.GTP.asp1-tRNA + 374 EF-Tu.GTP.cysT-tRNA + 544 EF-Tu.GTP.gln1-tRNA + 170 EF-Tu.GTP.gln2-tRNA + 1462 EF-Tu.GTP.glu1-tRNA + 1768 EF-Tu.GTP.gly1-tRNA + 68 EF-Tu.GTP.glyT-tRNA + 170 EF-Tu.GTP.glyU-tRNA + 646 EF-Tu.GTP.hisR-tRNA + 850 EF-Tu.GTP.ile1-tRNA + 1360 EF-Tu.GTP.leu1-tRNA + 102 EF-Tu.GTP.leu2-tRNA + 272 EF-Tu.GTP.leuU-tRNA + 748 EF-Tu.GTP.lys1-tRNA + 544 EF-Tu.GTP.met1-tRNA + 646 EF-Tu.GTP.phe1-tRNA + 680 EF-Tu.GTP.pro1-tRNA + 136 EF-Tu.GTP.proM-tRNA + 340 EF-Tu.GTP.ser1-tRNA + 204 EF-Tu.GTP.ser2-tRNA + 238 EF-Tu.GTP.ser3-tRNA + 204 EF-Tu.GTP.serV-tRNA + 816 EF-Tu.GTP.thr1-tRNA + 170 EF-Tu.GTP.thr2-tRNA + 136 EF-Tu.GTP.thr3-tRNA + 238 EF-Tu.GTP.trpT-tRNA + 476 EF-Tu.GTP.tyr1-tRNA + 646 EF-Tu.GTP.val1-tRNA + 272 EF-Tu.GTP.val2-tRNA + 476 EF-Tu.GTP.val3-tRNA + 99790 mg2 + rib_ini_b0723_34 → rib_70_elo1_b0723_34_cplx | several | - | - | -
tl_elo_b0723_34_rib2 | 19924 H2O + rib_70_elo1_b0723_34_cplx → 19924 EF-G.GDP + 19924 EF-Tu.GDP + 1530 ala1_tRNA + 374 ala2_tRNA + 1326 arg1_tRNA + 34 argU_tRNA + 850 asn1_tRNA + 1088 asp1_tRNA + 374 cysT_tRNA + 34 fmet_tRNA + 544 gln1_tRNA + 170 gln2_tRNA + 1462 glu1_tRNA + 1768 gly1_tRNA + 68 glyT_tRNA + 170 glyU_tRNA + 39848 H+ + 646 hisR_tRNA + 850 ile1_tRNA + 1360 leu1_tRNA + 102 leu2_tRNA + 272 leuU_tRNA + 748 lys1_tRNA + 544 met1_tRNA + 99790 mg2 + 646 phe1_tRNA + 39848 Phosphate + 680 pro1_tRNA + 136 proM_tRNA + rib_70_elo2_b0723_34_cplx + 340 ser1_tRNA + 204 ser2_tRNA + 238 ser3_tRNA + 204 serV_tRNA + 816 thr1_tRNA + 170 thr2_tRNA + 136 thr3_tRNA + 238 trpT_tRNA + 442 tyr1_tRNA + 646 val1_tRNA + 272 val2_tRNA + 476 val3_tRNA | several | - | - | -
tl_elo_b0724_14_rib1 | 3318 EF-G.GTP + 168 EF-Tu.GTP.ala1-tRNA + 28 EF-Tu.GTP.ala2-tRNA + 224 EF-Tu.GTP.arg1-tRNA + 14 EF-Tu.GTP.argU-tRNA + 168 EF-Tu.GTP.asn1-tRNA + 252 EF-Tu.GTP.asp1-tRNA + 154 EF-Tu.GTP.cysT-tRNA + 70 EF-Tu.GTP.gln1-tRNA + 56 EF-Tu.GTP.gln2-tRNA + 154 EF-Tu.GTP.glu1-tRNA + 168 EF-Tu.GTP.gly1-tRNA + 28 EF-Tu.GTP.glyT-tRNA + 28 EF-Tu.GTP.glyU-tRNA + 42 EF-Tu.GTP.hisR-tRNA + 196 EF-Tu.GTP.ile1-tRNA + 154 EF-Tu.GTP.leu1-tRNA + 84 EF-Tu.GTP.leu2-tRNA + 84 EF-Tu.GTP.leuU-tRNA + 14 EF-Tu.GTP.leuW-tRNA + 42 EF-Tu.GTP.leuZ-tRNA + 154 EF-Tu.GTP.lys1-tRNA + 112 EF-Tu.GTP.met1-tRNA + 112 EF-Tu.GTP.phe1-tRNA + 154 EF-Tu.GTP.pro1-tRNA + 14 EF-Tu.GTP.pro2-tRNA + 28 EF-Tu.GTP.proL-tRNA + 42 EF-Tu.GTP.proM-tRNA + 28 EF-Tu.GTP.ser1-tRNA + 28 EF-Tu.GTP.ser2-tRNA + 42 EF-Tu.GTP.ser3-tRNA + 28 EF-Tu.GTP.serT-tRNA + 98 EF-Tu.GTP.serV-tRNA + 56 EF-Tu.GTP.thr1-tRNA + 14 EF-Tu.GTP.thr2-tRNA + 14 EF-Tu.GTP.thr3-tRNA + 28 EF-Tu.GTP.trpT-tRNA + 112 EF-Tu.GTP.tyr1-tRNA + 98 EF-Tu.GTP.val1-tRNA + 14 EF-Tu.GTP.val2-tRNA + 14 EF-Tu.GTP.val3-tRNA + 16590 mg2 + rib_ini_b0724_14 → rib_70_elo1_b0724_14_cplx | several | - | - | -
tl_elo_b0724_14_rib2 | 3304 H2O + rib_70_elo1_b0724_14_cplx → 3304 EF-G.GDP + 3304 EF-Tu.GDP + 154 ala1_tRNA + 28 ala2_tRNA + 224 arg1_tRNA + 14 argU_tRNA + 168 asn1_tRNA + 252 asp1_tRNA + 154 cysT_tRNA + 14 fmet_tRNA + 70 gln1_tRNA + 56 gln2_tRNA + 154 glu1_tRNA + 168 gly1_tRNA + 28 glyT_tRNA + 28 glyU_tRNA + 6608 H+ + 42 hisR_tRNA + 196 ile1_tRNA + 154 leu1_tRNA + 84 leu2_tRNA + 84 leuU_tRNA + 14 leuW_tRNA + 42 leuZ_tRNA + 154 lys1_tRNA + 112 met1_tRNA + 16590 mg2 + 112 phe1_tRNA + 6608 Phosphate + 154 pro1_tRNA + 14 pro2_tRNA + 28 proL_tRNA + 42 proM_tRNA + rib_70_elo2_b0724_14_cplx + 28 ser1_tRNA + 28 ser2_tRNA + 42 ser3_tRNA + 28 serT_tRNA + 98 serV_tRNA + 56 thr1_tRNA + 14 thr2_tRNA + 14 thr3_tRNA + 28 trpT_tRNA + 112 tyr1_tRNA + 98 val1_tRNA + 14 val2_tRNA + 14 val3_tRNA | several | - | - | -
tl_elo_b0724_1_rib1 | 237 EF-G.GTP + 12 EF-Tu.GTP.ala1-tRNA + 2 EF-Tu.GTP.ala2-tRNA + 16 EF-Tu.GTP.arg1-tRNA + EF-Tu.GTP.argU-tRNA + 12 EF-Tu.GTP.asn1-tRNA + 18 EF-Tu.GTP.asp1-tRNA + 11 EF-Tu.GTP.cysT-tRNA + 5 EF-Tu.GTP.gln1-tRNA + 4 EF-Tu.GTP.gln2-tRNA + 11 EF-Tu.GTP.glu1-tRNA + 12 EF-Tu.GTP.gly1-tRNA + 2 EF-Tu.GTP.glyT-tRNA + 2 EF-Tu.GTP.glyU-tRNA + 3 EF-Tu.GTP.hisR-tRNA + 14 EF-Tu.GTP.ile1-tRNA + 11 EF-Tu.GTP.leu1-tRNA + 6 EF-Tu.GTP.leu2-tRNA + 6 EF-Tu.GTP.leuU-tRNA + EF-Tu.GTP.leuW-tRNA + 3 EF-Tu.GTP.leuZ-tRNA + 11 EF-Tu.GTP.lys1-tRNA + 8 EF-Tu.GTP.met1-tRNA + 8 EF-Tu.GTP.phe1-tRNA + 11 EF-Tu.GTP.pro1-tRNA + EF-Tu.GTP.pro2-tRNA + 2 EF-Tu.GTP.proL-tRNA + 3 EF-Tu.GTP.proM-tRNA + 2 EF-Tu.GTP.ser1-tRNA + 2 EF-Tu.GTP.ser2-tRNA + 3 EF-Tu.GTP.ser3-tRNA + 2 EF-Tu.GTP.serT-tRNA + 7 EF-Tu.GTP.serV-tRNA + 4 EF-Tu.GTP.thr1-tRNA + EF-Tu.GTP.thr2-tRNA + EF-Tu.GTP.thr3-tRNA + 2 EF-Tu.GTP.trpT-tRNA + 8 EF-Tu.GTP.tyr1-tRNA + 7 EF-Tu.GTP.val1-tRNA + EF-Tu.GTP.val2-tRNA + EF-Tu.GTP.val3-tRNA + 1185 mg2 + rib_ini_b0724_1 → rib_70_elo1_b0724_1_cplx | several | - | - | -
tl_elo_b0724_1_rib2 | 236 H2O + rib_70_elo1_b0724_1_cplx → 236 EF-G.GDP + 236 EF-Tu.GDP + 11 ala1_tRNA + 2 ala2_tRNA + 16 arg1_tRNA + argU_tRNA + 12 asn1_tRNA + 18 asp1_tRNA + 11 cysT_tRNA + fmet_tRNA + 5 gln1_tRNA + 4 gln2_tRNA + 11 glu1_tRNA + 12 gly1_tRNA + 2 glyT_tRNA + 2 glyU_tRNA + 472 H+ + 3 hisR_tRNA + 14 ile1_tRNA + 11 leu1_tRNA + 6 leu2_tRNA + 6 leuU_tRNA + leuW_tRNA + 3 leuZ_tRNA + 11 lys1_tRNA + 8 met1_tRNA + 1185 mg2 + 8 phe1_tRNA + 472 Phosphate + 11 pro1_tRNA + pro2_tRNA + 2 proL_tRNA + 3 proM_tRNA + rib_70_elo2_b0724_1_cplx + 2 ser1_tRNA + 2 ser2_tRNA + 3 ser3_tRNA + 2 serT_tRNA + 7 serV_tRNA + 4 thr1_tRNA + thr2_tRNA + thr3_tRNA + 2 trpT_tRNA + 8 tyr1_tRNA + 7 val1_tRNA + val2_tRNA + val3_tRNA | several | - | - | -
tl_elo_b0724_7_rib1 | 1659 EF-G.GTP + 84 EF-Tu.GTP.ala1-tRNA + 14 EF-Tu.GTP.ala2-tRNA + 112 EF-Tu.GTP.arg1-tRNA + 7 EF-Tu.GTP.argU-tRNA + 84 EF-Tu.GTP.asn1-tRNA + 126 EF-Tu.GTP.asp1-tRNA + 77 EF-Tu.GTP.cysT-tRNA + 35 EF-Tu.GTP.gln1-tRNA + 28 EF-Tu.GTP.gln2-tRNA + 77 EF-Tu.GTP.glu1-tRNA + 84 EF-Tu.GTP.gly1-tRNA + 14 EF-Tu.GTP.glyT-tRNA + 14 EF-Tu.GTP.glyU-tRNA + 21 EF-Tu.GTP.hisR-tRNA + 98 EF-Tu.GTP.ile1-tRNA + 77 EF-Tu.GTP.leu1-tRNA + 42 EF-Tu.GTP.leu2-tRNA + 42 EF-Tu.GTP.leuU-tRNA + 7 EF-Tu.GTP.leuW-tRNA + 21 EF-Tu.GTP.leuZ-tRNA + 77 EF-Tu.GTP.lys1-tRNA + 56 EF-Tu.GTP.met1-tRNA + 56 EF-Tu.GTP.phe1-tRNA + 77 EF-Tu.GTP.pro1-tRNA + 7 EF-Tu.GTP.pro2-tRNA + 14 EF-Tu.GTP.proL-tRNA + 21 EF-Tu.GTP.proM-tRNA + 14 EF-Tu.GTP.ser1-tRNA + 14 EF-Tu.GTP.ser2-tRNA + 21 EF-Tu.GTP.ser3-tRNA + 14 EF-Tu.GTP.serT-tRNA + 49 EF-Tu.GTP.serV-tRNA + 28 EF-Tu.GTP.thr1-tRNA + 7 EF-Tu.GTP.thr2-tRNA + 7 EF-Tu.GTP.thr3-tRNA + 14 EF-Tu.GTP.trpT-tRNA + 56 EF-Tu.GTP.tyr1-tRNA + 49 EF-Tu.GTP.val1-tRNA + 7 EF-Tu.GTP.val2-tRNA + 7 EF-Tu.GTP.val3-tRNA + 8295 mg2 + rib_ini_b0724_7 → rib_70_elo1_b0724_7_cplx | several | - | - | -
tl_elo_b0724_7_rib2 | 1652 H2O + rib_70_elo1_b0724_7_cplx → 1652 EF-G.GDP + 1652 EF-Tu.GDP + 77 ala1_tRNA + 14 ala2_tRNA + 112 arg1_tRNA + 7 argU_tRNA + 84 asn1_tRNA + 126 asp1_tRNA + 77 cysT_tRNA + 7 fmet_tRNA + 35 gln1_tRNA + 28 gln2_tRNA + 77 glu1_tRNA + 84 gly1_tRNA + 14 glyT_tRNA + 14 glyU_tRNA + 3304 H+ + 21 hisR_tRNA + 98 ile1_tRNA + 77 leu1_tRNA + 42 leu2_tRNA + 42 leuU_tRNA + 7 leuW_tRNA + 21 leuZ_tRNA + 77 lys1_tRNA + 56 met1_tRNA + 8295 mg2 + 56 phe1_tRNA + 3304 Phosphate + 77 pro1_tRNA + 7 pro2_tRNA + 14 proL_tRNA + 21 proM_tRNA + rib_70_elo2_b0724_7_cplx + 14 ser1_tRNA + 14 ser2_tRNA + 21 ser3_tRNA + 14 serT_tRNA + 49 serV_tRNA + 28 thr1_tRNA + 7 thr2_tRNA + 7 thr3_tRNA + 14 trpT_tRNA + 56 tyr1_tRNA + 49 val1_tRNA + 7 val2_tRNA + 7 val3_tRNA | several | - | - | -
tl_elo_b0726_1_rib1 | 932 EF-G.GTP + 53 EF-Tu.GTP.ala1-tRNA + 24 EF-Tu.GTP.ala2-tRNA + 54 EF-Tu.GTP.arg1-tRNA + EF-Tu.GTP.argU-tRNA + EF-Tu.GTP.argX-tRNA + 36 EF-Tu.GTP.asn1-tRNA + 52 EF-Tu.GTP.asp1-tRNA + 10 EF-Tu.GTP.cysT-tRNA + 41 EF-Tu.GTP.gln1-tRNA + 13 EF-Tu.GTP.gln2-tRNA + 66 EF-Tu.GTP.glu1-tRNA + 57 EF-Tu.GTP.gly1-tRNA + 2 EF-Tu.GTP.glyT-tRNA + 8 EF-Tu.GTP.glyU-tRNA + 34 EF-Tu.GTP.hisR-tRNA + 32 EF-Tu.GTP.ile1-tRNA + EF-Tu.GTP.ile2-tRNA + 53 EF-Tu.GTP.leu1-tRNA + 5 EF-Tu.GTP.leu2-tRNA + 21 EF-Tu.GTP.leuU-tRNA + 4 EF-Tu.GTP.leuZ-tRNA + 44 EF-Tu.GTP.lys1-tRNA + 24 EF-Tu.GTP.met1-tRNA + 39 EF-Tu.GTP.phe1-tRNA + 37 EF-Tu.GTP.pro1-tRNA + 4 EF-Tu.GTP.pro2-tRNA + 3 EF-Tu.GTP.proM-tRNA + 11 EF-Tu.GTP.ser1-tRNA + 21 EF-Tu.GTP.ser2-tRNA + 8 EF-Tu.GTP.ser3-tRNA + 3 EF-Tu.GTP.serT-tRNA + 14 EF-Tu.GTP.serV-tRNA + 26 EF-Tu.GTP.thr1-tRNA + 4 EF-Tu.GTP.thr2-tRNA + 11 EF-Tu.GTP.thr3-tRNA + EF-Tu.GTP.thrU-tRNA + 14 EF-Tu.GTP.trpT-tRNA + 31 EF-Tu.GTP.tyr1-tRNA + 34 EF-Tu.GTP.val1-tRNA + 10 EF-Tu.GTP.val2-tRNA + 25 EF-Tu.GTP.val3-tRNA + 4660 mg2 + rib_ini_b0726_1 → rib_70_elo1_b0726_1_cplx | several | - | - | -
tl_elo_b0726_1_rib2 | 931 H2O + rib_70_elo1_b0726_1_cplx → 931 EF-G.GDP + 931 EF-Tu.GDP + 53 ala1_tRNA + 24 ala2_tRNA + 54 arg1_tRNA + argU_tRNA + argX_tRNA + 36 asn1_tRNA + 52 asp1_tRNA + 10 cysT_tRNA + fmet_tRNA + 41 gln1_tRNA + 13 gln2_tRNA + 65 glu1_tRNA + 57 gly1_tRNA + 2 glyT_tRNA + 8 glyU_tRNA + 1862 H+ + 34 hisR_tRNA + 32 ile1_tRNA + ile2_tRNA + 53 leu1_tRNA + 5 leu2_tRNA + 21 leuU_tRNA + 4 leuZ_tRNA + 44 lys1_tRNA + 24 met1_tRNA + 4660 mg2 + 39 phe1_tRNA + 1862 Phosphate + 37 pro1_tRNA + 4 pro2_tRNA + 3 proM_tRNA + rib_70_elo2_b0726_1_cplx + 11 ser1_tRNA + 21 ser2_tRNA + 8 ser3_tRNA + 3 serT_tRNA + 14 serV_tRNA + 26 thr1_tRNA + 4 thr2_tRNA + 11 thr3_tRNA + thrU_tRNA + 14 trpT_tRNA + 31 tyr1_tRNA + 34 val1_tRNA + 10 val2_tRNA + 25 val3_tRNA | several | - | - | -
tl_elo_b0726_27_rib1 | 25164 EF-G.GTP + 1431 EF-Tu.GTP.ala1-tRNA + 648 EF-Tu.GTP.ala2-tRNA + 1458 EF-Tu.GTP.arg1-tRNA + 27 EF-Tu.GTP.argU-tRNA + 27 EF-Tu.GTP.argX-tRNA + 972 EF-Tu.GTP.asn1-tRNA + 1404 EF-Tu.GTP.asp1-tRNA + 270 EF-Tu.GTP.cysT-tRNA + 1107 EF-Tu.GTP.gln1-tRNA + 351 EF-Tu.GTP.gln2-tRNA + 1782 EF-Tu.GTP.glu1-tRNA + 1539 EF-Tu.GTP.gly1-tRNA + 54 EF-Tu.GTP.glyT-tRNA + 216 EF-Tu.GTP.glyU-tRNA + 918 EF-Tu.GTP.hisR-tRNA + 864 EF-Tu.GTP.ile1-tRNA + 27 EF-Tu.GTP.ile2-tRNA + 1431 EF-Tu.GTP.leu1-tRNA + 135 EF-Tu.GTP.leu2-tRNA + 567 EF-Tu.GTP.leuU-tRNA + 108 EF-Tu.GTP.leuZ-tRNA + 1188 EF-Tu.GTP.lys1-tRNA + 648 EF-Tu.GTP.met1-tRNA + 1053 EF-Tu.GTP.phe1-tRNA + 999 EF-Tu.GTP.pro1-tRNA + 108 EF-Tu.GTP.pro2-tRNA + 81 EF-Tu.GTP.proM-tRNA + 297 EF-Tu.GTP.ser1-tRNA + 567 EF-Tu.GTP.ser2-tRNA + 216 EF-Tu.GTP.ser3-tRNA + 81 EF-Tu.GTP.serT-tRNA + 378 EF-Tu.GTP.serV-tRNA + 702 EF-Tu.GTP.thr1-tRNA + 108 EF-Tu.GTP.thr2-tRNA + 297 EF-Tu.GTP.thr3-tRNA + 27 EF-Tu.GTP.thrU-tRNA + 378 EF-Tu.GTP.trpT-tRNA + 837 EF-Tu.GTP.tyr1-tRNA + 918 EF-Tu.GTP.val1-tRNA + 270 EF-Tu.GTP.val2-tRNA + 675 EF-Tu.GTP.val3-tRNA + 125820 mg2 + rib_ini_b0726_27 → rib_70_elo1_b0726_27_cplx | several | - | - | -
tl_elo_b0726_27_rib2 | 25137 H2O + rib_70_elo1_b0726_27_cplx → 25137 EF-G.GDP + 25137 EF-Tu.GDP + 1431 ala1_tRNA + 648 ala2_tRNA + 1458 arg1_tRNA + 27 argU_tRNA + 27 argX_tRNA + 972 asn1_tRNA + 1404 asp1_tRNA + 270 cysT_tRNA + 27 fmet_tRNA + 1107 gln1_tRNA + 351 gln2_tRNA + 1755 glu1_tRNA + 1539 gly1_tRNA + 54 glyT_tRNA + 216 glyU_tRNA + 50274 H+ + 918 hisR_tRNA + 864 ile1_tRNA + 27 ile2_tRNA + 1431 leu1_tRNA + 135 leu2_tRNA + 567 leuU_tRNA + 108 leuZ_tRNA + 1188 lys1_tRNA + 648 met1_tRNA + 125820 mg2 + 1053 phe1_tRNA + 50274 Phosphate + 999 pro1_tRNA + 108 pro2_tRNA + 81 proM_tRNA + rib_70_elo2_b0726_27_cplx + 297 ser1_tRNA + 567 ser2_tRNA + 216 ser3_tRNA + 81 serT_tRNA + 378 serV_tRNA + 702 thr1_tRNA + 108 thr2_tRNA + 297 thr3_tRNA + 27 thrU_tRNA + 378 trpT_tRNA + 837 tyr1_tRNA + 918 val1_tRNA + 270 val2_tRNA + 675 val3_tRNA | several | - | - | -
tl_elo_b0726_54_rib1 | 50328 EF-G.GTP + 2862 EF-Tu.GTP.ala1-tRNA + 1296 EF-Tu.GTP.ala2-tRNA + 2916 EF-Tu.GTP.arg1-tRNA + 54 EF-Tu.GTP.argU-tRNA + 54 EF-Tu.GTP.argX-tRNA + 1944 EF-Tu.GTP.asn1-tRNA + 2808 EF-Tu.GTP.asp1-tRNA + 540 EF-Tu.GTP.cysT-tRNA + 2214 EF-Tu.GTP.gln1-tRNA + 702 EF-Tu.GTP.gln2-tRNA + 3564 EF-Tu.GTP.glu1-tRNA + 3078 EF-Tu.GTP.gly1-tRNA + 108 EF-Tu.GTP.glyT-tRNA + 432 EF-Tu.GTP.glyU-tRNA + 1836 EF-Tu.GTP.hisR-tRNA + 1728 EF-Tu.GTP.ile1-tRNA + 54 EF-Tu.GTP.ile2-tRNA + 2862 EF-Tu.GTP.leu1-tRNA + 270 EF-Tu.GTP.leu2-tRNA + 1134 EF-Tu.GTP.leuU-tRNA + 216 EF-Tu.GTP.leuZ-tRNA + 2376 EF-Tu.GTP.lys1-tRNA + 1296 EF-Tu.GTP.met1-tRNA + 2106 EF-Tu.GTP.phe1-tRNA + 1998 EF-Tu.GTP.pro1-tRNA + 216 EF-Tu.GTP.pro2-tRNA + 162 EF-Tu.GTP.proM-tRNA + 594 EF-Tu.GTP.ser1-tRNA + 1134 EF-Tu.GTP.ser2-tRNA + 432 EF-Tu.GTP.ser3-tRNA + 162 EF-Tu.GTP.serT-tRNA + 756 EF-Tu.GTP.serV-tRNA + 1404 EF-Tu.GTP.thr1-tRNA + 216 EF-Tu.GTP.thr2-tRNA + 594 EF-Tu.GTP.thr3-tRNA + 54 EF-Tu.GTP.thrU-tRNA + 756 EF-Tu.GTP.trpT-tRNA + 1674 EF-Tu.GTP.tyr1-tRNA + 1836 EF-Tu.GTP.val1-tRNA + 540 EF-Tu.GTP.val2-tRNA + 1350 EF-Tu.GTP.val3-tRNA + 251640 mg2 + rib_ini_b0726_54 → rib_70_elo1_b0726_54_cplx | several | - | - | -
tl_elo_b0726_54_rib2 | 50274 H2O + rib_70_elo1_b0726_54_cplx → 50274 EF-G.GDP + 50274 EF-Tu.GDP + 2862 ala1_tRNA + 1296 ala2_tRNA + 2916 arg1_tRNA + 54 argU_tRNA + 54 argX_tRNA + 1944 asn1_tRNA + 2808 asp1_tRNA + 540 cysT_tRNA + 54 fmet_tRNA + 2214 gln1_tRNA + 702 gln2_tRNA + 3510 glu1_tRNA + 3078 gly1_tRNA + 108 glyT_tRNA + 432 glyU_tRNA + 100548 H+ + 1836 hisR_tRNA + 1728 ile1_tRNA + 54 ile2_tRNA + 2862 leu1_tRNA + 270 leu2_tRNA + 1134 leuU_tRNA + 216 leuZ_tRNA + 2376 lys1_tRNA + 1296 met1_tRNA + 251640 mg2 + 2106 phe1_tRNA + 100548 Phosphate + 1998 pro1_tRNA + 216 pro2_tRNA + 162 proM_tRNA + rib_70_elo2_b0726_54_cplx + 594 ser1_tRNA + 1134 ser2_tRNA + 432 ser3_tRNA + 162 serT_tRNA + 756 serV_tRNA + 1404 thr1_tRNA + 216 thr2_tRNA + 594 thr3_tRNA + 54 thrU_tRNA + 756 trpT_tRNA + 1674 tyr1_tRNA + 1836 val1_tRNA + 540 val2_tRNA + 1350 val3_tRNA | several | - | - | -
tl_elo_b0727_11_rib1 | 4444 EF-G.GTP + 385 EF-Tu.GTP.ala1-tRNA + 99 EF-Tu.GTP.ala2-tRNA + 286 EF-Tu.GTP.arg1-tRNA + 143 EF-Tu.GTP.asn1-tRNA + 297 EF-Tu.GTP.asp1-tRNA + 66 EF-Tu.GTP.gln1-tRNA + 33 EF-Tu.GTP.gln2-tRNA + 352 EF-Tu.GTP.glu1-tRNA + 297 EF-Tu.GTP.gly1-tRNA + 77 EF-Tu.GTP.hisR-tRNA + 209 EF-Tu.GTP.ile1-tRNA + 396 EF-Tu.GTP.leu1-tRNA + 11 EF-Tu.GTP.leu2-tRNA + 33 EF-Tu.GTP.leuU-tRNA + 11 EF-Tu.GTP.leuZ-tRNA + 275 EF-Tu.GTP.lys1-tRNA + 132 EF-Tu.GTP.met1-tRNA + 88 EF-Tu.GTP.phe1-tRNA + 198 EF-Tu.GTP.pro1-tRNA + 22 EF-Tu.GTP.pro2-tRNA + 11 EF-Tu.GTP.proL-tRNA + 77 EF-Tu.GTP.ser1-tRNA + 77 EF-Tu.GTP.ser2-tRNA + 11 EF-Tu.GTP.serT-tRNA + 99 EF-Tu.GTP.serV-tRNA + 121 EF-Tu.GTP.thr1-tRNA + 44 EF-Tu.GTP.thr2-tRNA + 88 EF-Tu.GTP.thr3-tRNA + 11 EF-Tu.GTP.thrU-tRNA + 11 EF-Tu.GTP.trpT-tRNA + 77 EF-Tu.GTP.tyr1-tRNA + 242 EF-Tu.GTP.val1-tRNA + 88 EF-Tu.GTP.val2-tRNA + 77 EF-Tu.GTP.val3-tRNA + 22220 mg2 + rib_ini_b0727_11 → rib_70_elo1_b0727_11_cplx | several | - | - | -
tl_elo_b0727_11_rib2 | 4433 H2O + rib_70_elo1_b0727_11_cplx → 4433 EF-G.GDP + 4433 EF-Tu.GDP + 385 ala1_tRNA + 99 ala2_tRNA + 286 arg1_tRNA + 143 asn1_tRNA + 297 asp1_tRNA + 11 fmet_tRNA + 66 gln1_tRNA + 33 gln2_tRNA + 352 glu1_tRNA + 297 gly1_tRNA + 8866 H+ + 77 hisR_tRNA + 209 ile1_tRNA + 396 leu1_tRNA + 11 leu2_tRNA + 33 leuU_tRNA + 11 leuZ_tRNA + 275 lys1_tRNA + 132 met1_tRNA + 22220 mg2 + 88 phe1_tRNA + 8866 Phosphate + 198 pro1_tRNA + 22 pro2_tRNA + 11 proL_tRNA + rib_70_elo2_b0727_11_cplx + 77 ser1_tRNA + 77 ser2_tRNA + 11 serT_tRNA + 99 serV_tRNA + 121 thr1_tRNA + 44 thr2_tRNA + 88 thr3_tRNA + 11 thrU_tRNA + 11 trpT_tRNA + 77 tyr1_tRNA + 231 val1_tRNA + 88 val2_tRNA + 77 val3_tRNA | several | - | - | -
tl_elo_b0727_1_rib1 | 404 EF-G.GTP + 35 EF-Tu.GTP.ala1-tRNA + 9 EF-Tu.GTP.ala2-tRNA + 26 EF-Tu.GTP.arg1-tRNA + 13 EF-Tu.GTP.asn1-tRNA + 27 EF-Tu.GTP.asp1-tRNA + 6 EF-Tu.GTP.gln1-tRNA + 3 EF-Tu.GTP.gln2-tRNA + 32 EF-Tu.GTP.glu1-tRNA + 27 EF-Tu.GTP.gly1-tRNA + 7 EF-Tu.GTP.hisR-tRNA + 19 EF-Tu.GTP.ile1-tRNA + 36 EF-Tu.GTP.leu1-tRNA + EF-Tu.GTP.leu2-tRNA + 3 EF-Tu.GTP.leuU-tRNA + EF-Tu.GTP.leuZ-tRNA + 25 EF-Tu.GTP.lys1-tRNA + 12 EF-Tu.GTP.met1-tRNA + 8 EF-Tu.GTP.phe1-tRNA + 18 EF-Tu.GTP.pro1-tRNA + 2 EF-Tu.GTP.pro2-tRNA + EF-Tu.GTP.proL-tRNA + 7 EF-Tu.GTP.ser1-tRNA + 7 EF-Tu.GTP.ser2-tRNA + EF-Tu.GTP.serT-tRNA + 9 EF-Tu.GTP.serV-tRNA + 11 EF-Tu.GTP.thr1-tRNA + 4 EF-Tu.GTP.thr2-tRNA + 8 EF-Tu.GTP.thr3-tRNA + EF-Tu.GTP.thrU-tRNA + EF-Tu.GTP.trpT-tRNA + 7 EF-Tu.GTP.tyr1-tRNA + 22 EF-Tu.GTP.val1-tRNA + 8 EF-Tu.GTP.val2-tRNA + 7 EF-Tu.GTP.val3-tRNA + 2020 mg2 + rib_ini_b0727_1 → rib_70_elo1_b0727_1_cplx | several | - | - | -
tl_elo_b0727_1_rib2 | 403 H2O + rib_70_elo1_b0727_1_cplx → 403 EF-G.GDP + 403 EF-Tu.GDP + 35 ala1_tRNA + 9 ala2_tRNA + 26 arg1_tRNA + 13 asn1_tRNA + 27 asp1_tRNA + fmet_tRNA + 6 gln1_tRNA + 3 gln2_tRNA + 32 glu1_tRNA + 27 gly1_tRNA + 806 H+ + 7 hisR_tRNA + 19 ile1_tRNA + 36 leu1_tRNA + leu2_tRNA + 3 leuU_tRNA + leuZ_tRNA + 25 lys1_tRNA + 12 met1_tRNA + 2020 mg2 + 8 phe1_tRNA + 806 Phosphate + 18 pro1_tRNA + 2 pro2_tRNA + proL_tRNA + rib_70_elo2_b0727_1_cplx + 7 ser1_tRNA + 7 ser2_tRNA + serT_tRNA + 9 serV_tRNA + 11 thr1_tRNA + 4 thr2_tRNA + 8 thr3_tRNA + thrU_tRNA + trpT_tRNA + 7 tyr1_tRNA + 21 val1_tRNA + 8 val2_tRNA + 7 val3_tRNA | several | - | - | -
tl_elo_b0727_23_rib1 | 9292 EF-G.GTP + 805 EF-Tu.GTP.ala1-tRNA + 207 EF-Tu.GTP.ala2-tRNA + 598 EF-Tu.GTP.arg1-tRNA + 299 EF-Tu.GTP.asn1-tRNA + 621 EF-Tu.GTP.asp1-tRNA + 138 EF-Tu.GTP.gln1-tRNA + 69 EF-Tu.GTP.gln2-tRNA + 736 EF-Tu.GTP.glu1-tRNA + 621 EF-Tu.GTP.gly1-tRNA + 161 EF-Tu.GTP.hisR-tRNA + 437 EF-Tu.GTP.ile1-tRNA + 828 EF-Tu.GTP.leu1-tRNA + 23 EF-Tu.GTP.leu2-tRNA + 69 EF-Tu.GTP.leuU-tRNA + 23 EF-Tu.GTP.leuZ-tRNA + 575 EF-Tu.GTP.lys1-tRNA + 276 EF-Tu.GTP.met1-tRNA + 184 EF-Tu.GTP.phe1-tRNA + 414 EF-Tu.GTP.pro1-tRNA + 46 EF-Tu.GTP.pro2-tRNA + 23 EF-Tu.GTP.proL-tRNA + 161 EF-Tu.GTP.ser1-tRNA + 161 EF-Tu.GTP.ser2-tRNA + 23 EF-Tu.GTP.serT-tRNA + 207 EF-Tu.GTP.serV-tRNA + 253 EF-Tu.GTP.thr1-tRNA + 92 EF-Tu.GTP.thr2-tRNA + 184 EF-Tu.GTP.thr3-tRNA + 23 EF-Tu.GTP.thrU-tRNA + 23 EF-Tu.GTP.trpT-tRNA + 161 EF-Tu.GTP.tyr1-tRNA + 506 EF-Tu.GTP.val1-tRNA + 184 EF-Tu.GTP.val2-tRNA + 161 EF-Tu.GTP.val3-tRNA + 46460 mg2 + rib_ini_b0727_23 → rib_70_elo1_b0727_23_cplx | several | - | - | -
tl_elo_b0727_23_rib2 | 9269 H2O + rib_70_elo1_b0727_23_cplx → 9269 EF-G.GDP + 9269 EF-Tu.GDP + 805 ala1_tRNA + 207 ala2_tRNA + 598 arg1_tRNA + 299 asn1_tRNA + 621 asp1_tRNA + 23 fmet_tRNA + 138 gln1_tRNA + 69 gln2_tRNA + 736 glu1_tRNA + 621 gly1_tRNA + 18538 H+ + 161 hisR_tRNA + 437 ile1_tRNA + 828 leu1_tRNA + 23 leu2_tRNA + 69 leuU_tRNA + 23 leuZ_tRNA + 575 lys1_tRNA + 276 met1_tRNA + 46460 mg2 + 184 phe1_tRNA + 18538 Phosphate + 414 pro1_tRNA + 46 pro2_tRNA + 23 proL_tRNA + rib_70_elo2_b0727_23_cplx + 161 ser1_tRNA + 161 ser2_tRNA + 23 serT_tRNA + 207 serV_tRNA + 253 thr1_tRNA + 92 thr2_tRNA + 184 thr3_tRNA + 23 thrU_tRNA + 23 trpT_tRNA + 161 tyr1_tRNA + 483 val1_tRNA + 184 val2_tRNA + 161 val3_tRNA | several | - | - | -
tl_elo_b0728_11_rib1 | 4257 EF-G.GTP + 407 EF-Tu.GTP.ala1-tRNA + 110 EF-Tu.GTP.ala2-tRNA + 187 EF-Tu.GTP.arg1-tRNA + 176 EF-Tu.GTP.asn1-tRNA + 231 EF-Tu.GTP.asp1-tRNA + 55 EF-Tu.GTP.cysT-tRNA + 154 EF-Tu.GTP.gln1-tRNA + 33 EF-Tu.GTP.gln2-tRNA + 308 EF-Tu.GTP.glu1-tRNA + 451 EF-Tu.GTP.gly1-tRNA + 11 EF-Tu.GTP.glyT-tRNA + 11 EF-Tu.GTP.glyU-tRNA + 55 EF-Tu.GTP.hisR-tRNA + 253 EF-Tu.GTP.ile1-tRNA + 308 EF-Tu.GTP.leu1-tRNA + 11 EF-Tu.GTP.leu2-tRNA + 77 EF-Tu.GTP.leuU-tRNA + 22 EF-Tu.GTP.leuZ-tRNA + 264 EF-Tu.GTP.lys1-tRNA + 77 EF-Tu.GTP.met1-tRNA + 121 EF-Tu.GTP.phe1-tRNA + 132 EF-Tu.GTP.pro1-tRNA + 11 EF-Tu.GTP.pro2-tRNA + 11 EF-Tu.GTP.proM-tRNA + 22 EF-Tu.GTP.ser1-tRNA + 11 EF-Tu.GTP.ser2-tRNA + 11 EF-Tu.GTP.ser3-tRNA + 11 EF-Tu.GTP.serT-tRNA + 33 EF-Tu.GTP.serV-tRNA + 77 EF-Tu.GTP.thr1-tRNA + 44 EF-Tu.GTP.thr2-tRNA + 33 EF-Tu.GTP.thr3-tRNA + 11 EF-Tu.GTP.thrU-tRNA + 33 EF-Tu.GTP.trpT-tRNA + 77 EF-Tu.GTP.tyr1-tRNA + 187 EF-Tu.GTP.val1-tRNA + 33 EF-Tu.GTP.val2-tRNA + 198 EF-Tu.GTP.val3-tRNA + 21285 mg2 + rib_ini_b0728_11 → rib_70_elo1_b0728_11_cplx | several | - | - | -
tl_elo_b0728_11_rib2 | 4246 H2O + rib_70_elo1_b0728_11_cplx → 4246 EF-G.GDP + 4246 EF-Tu.GDP + 407 ala1_tRNA + 110 ala2_tRNA + 187 arg1_tRNA + 176 asn1_tRNA + 231 asp1_tRNA + 55 cysT_tRNA + 11 fmet_tRNA + 154 gln1_tRNA + 33 gln2_tRNA + 308 glu1_tRNA + 451 gly1_tRNA + 11 glyT_tRNA + 11 glyU_tRNA + 8492 H+ + 55 hisR_tRNA + 253 ile1_tRNA + 308 leu1_tRNA + 11 leu2_tRNA + 77 leuU_tRNA + 22 leuZ_tRNA + 253 lys1_tRNA + 77 met1_tRNA + 21285 mg2 + 121 phe1_tRNA + 8492 Phosphate + 132 pro1_tRNA + 11 pro2_tRNA + 11 proM_tRNA + rib_70_elo2_b0728_11_cplx + 22 ser1_tRNA + 11 ser2_tRNA + 11 ser3_tRNA + 11 serT_tRNA + 33 serV_tRNA + 77 thr1_tRNA + 44 thr2_tRNA + 33 thr3_tRNA + 11 thrU_tRNA + 33 trpT_tRNA + 77 tyr1_tRNA + 187 val1_tRNA + 33 val2_tRNA + 198 val3_tRNA | several | - | - | -
tl_elo_b0728_1_rib1 | 387 EF-G.GTP + 37 EF-Tu.GTP.ala1-tRNA + 10 EF-Tu.GTP.ala2-tRNA + 17 EF-Tu.GTP.arg1-tRNA + 16 EF-Tu.GTP.asn1-tRNA + 21 EF-Tu.GTP.asp1-tRNA + 5 EF-Tu.GTP.cysT-tRNA + 14 EF-Tu.GTP.gln1-tRNA + 3 EF-Tu.GTP.gln2-tRNA + 28 EF-Tu.GTP.glu1-tRNA + 41 EF-Tu.GTP.gly1-tRNA + EF-Tu.GTP.glyT-tRNA + EF-Tu.GTP.glyU-tRNA + 5 EF-Tu.GTP.hisR-tRNA + 23 EF-Tu.GTP.ile1-tRNA + 28 EF-Tu.GTP.leu1-tRNA + EF-Tu.GTP.leu2-tRNA + 7 EF-Tu.GTP.leuU-tRNA + 2 EF-Tu.GTP.leuZ-tRNA + 24 EF-Tu.GTP.lys1-tRNA + 7 EF-Tu.GTP.met1-tRNA + 11 EF-Tu.GTP.phe1-tRNA + 12 EF-Tu.GTP.pro1-tRNA + EF-Tu.GTP.pro2-tRNA + EF-Tu.GTP.proM-tRNA + 2 EF-Tu.GTP.ser1-tRNA + EF-Tu.GTP.ser2-tRNA + EF-Tu.GTP.ser3-tRNA + EF-Tu.GTP.serT-tRNA + 3 EF-Tu.GTP.serV-tRNA + 7 EF-Tu.GTP.thr1-tRNA + 4 EF-Tu.GTP.thr2-tRNA + 3 EF-Tu.GTP.thr3-tRNA + EF-Tu.GTP.thrU-tRNA + 3 EF-Tu.GTP.trpT-tRNA + 7 EF-Tu.GTP.tyr1-tRNA + 17 EF-Tu.GTP.val1-tRNA + 3 EF-Tu.GTP.val2-tRNA + 18 EF-Tu.GTP.val3-tRNA + 1935 mg2 + rib_ini_b0728_1 → rib_70_elo1_b0728_1_cplx | several | - | - | -
tl_elo_b0728_1_rib2 | 386 H2O + rib_70_elo1_b0728_1_cplx → 386 EF-G.GDP + 386 EF-Tu.GDP + 37 ala1_tRNA + 10 ala2_tRNA + 17 arg1_tRNA + 16 asn1_tRNA + 21 asp1_tRNA + 5 cysT_tRNA + fmet_tRNA + 14 gln1_tRNA + 3 gln2_tRNA + 28 glu1_tRNA + 41 gly1_tRNA + glyT_tRNA + glyU_tRNA + 772 H+ + 5 hisR_tRNA + 23 ile1_tRNA + 28 leu1_tRNA + leu2_tRNA + 7 leuU_tRNA + 2 leuZ_tRNA + 23 lys1_tRNA + 7 met1_tRNA + 1935 mg2 + 11 phe1_tRNA + 772 Phosphate + 12 pro1_tRNA + pro2_tRNA + proM_tRNA + rib_70_elo2_b0728_1_cplx + 2 ser1_tRNA + ser2_tRNA + ser3_tRNA + serT_tRNA + 3 serV_tRNA + 7 thr1_tRNA + 4 thr2_tRNA + 3 thr3_tRNA + thrU_tRNA + 3 trpT_tRNA + 7 tyr1_tRNA + 17 val1_tRNA + 3 val2_tRNA + 18 val3_tRNA | several | - | - | -
tl_elo_b0728_22_rib1 | 8514 EF-G.GTP + 814 EF-Tu.GTP.ala1-tRNA + 220 EF-Tu.GTP.ala2-tRNA + 374 EF-Tu.GTP.arg1-tRNA + 352 EF-Tu.GTP.asn1-tRNA + 462 EF-Tu.GTP.asp1-tRNA + 110 EF-Tu.GTP.cysT-tRNA + 308 EF-Tu.GTP.gln1-tRNA + 66 EF-Tu.GTP.gln2-tRNA + 616 EF-Tu.GTP.glu1-tRNA + 902 EF-Tu.GTP.gly1-tRNA + 22 EF-Tu.GTP.glyT-tRNA + 22 EF-Tu.GTP.glyU-tRNA + 110 EF-Tu.GTP.hisR-tRNA + 506 EF-Tu.GTP.ile1-tRNA + 616 EF-Tu.GTP.leu1-tRNA + 22 EF-Tu.GTP.leu2-tRNA + 154 EF-Tu.GTP.leuU-tRNA + 44 EF-Tu.GTP.leuZ-tRNA + 528 EF-Tu.GTP.lys1-tRNA + 154 EF-Tu.GTP.met1-tRNA + 242 EF-Tu.GTP.phe1-tRNA + 264 EF-Tu.GTP.pro1-tRNA + 22 EF-Tu.GTP.pro2-tRNA + 22 EF-Tu.GTP.proM-tRNA + 44 EF-Tu.GTP.ser1-tRNA + 22 EF-Tu.GTP.ser2-tRNA + 22 EF-Tu.GTP.ser3-tRNA + 22 EF-Tu.GTP.serT-tRNA + 66 EF-Tu.GTP.serV-tRNA + 154 EF-Tu.GTP.thr1-tRNA + 88 EF-Tu.GTP.thr2-tRNA + 66 EF-Tu.GTP.thr3-tRNA + 22 EF-Tu.GTP.thrU-tRNA + 66 EF-Tu.GTP.trpT-tRNA + 154 EF-Tu.GTP.tyr1-tRNA + 374 EF-Tu.GTP.val1-tRNA + 66 EF-Tu.GTP.val2-tRNA + 396 EF-Tu.GTP.val3-tRNA + 42570 mg2 + rib_ini_b0728_22 → rib_70_elo1_b0728_22_cplx | several | - | - | -
tl_elo_b0728_22_rib2 | 8492 H2O + rib_70_elo1_b0728_22_cplx → 8492 EF-G.GDP + 8492 EF-Tu.GDP + 814 ala1_tRNA + 220 ala2_tRNA + 374 arg1_tRNA + 352 asn1_tRNA + 462 asp1_tRNA + 110 cysT_tRNA + 22 fmet_tRNA + 308 gln1_tRNA + 66 gln2_tRNA + 616 glu1_tRNA + 902 gly1_tRNA + 22 glyT_tRNA + 22 glyU_tRNA + 16984 H+ + 110 hisR_tRNA + 506 ile1_tRNA + 616 leu1_tRNA + 22 leu2_tRNA + 154 leuU_tRNA + 44 leuZ_tRNA + 506 lys1_tRNA + 154 met1_tRNA + 42570 mg2 + 242 phe1_tRNA + 16984 Phosphate + 264 pro1_tRNA + 22 pro2_tRNA + 22 proM_tRNA + rib_70_elo2_b0728_22_cplx + 44 ser1_tRNA + 22 ser2_tRNA + 22 ser3_tRNA + 22 serT_tRNA + 66 serV_tRNA + 154 thr1_tRNA + 88 thr2_tRNA + 66 thr3_tRNA + 22 thrU_tRNA + 66 trpT_tRNA + 154 tyr1_tRNA + 374 val1_tRNA + 66 val2_tRNA + 396 val3_tRNA | several | - | - | -